One subsystem of AGORA2 Streptococcus parasanguinis F0405, a genome-scale metabolic model of Streptococcus parasanguinis F0405, version 2.01: 139 reactions and 121 genes.

1. Demand for ATP, Cytosolic
   ATP + H2O -> ADP + H+ + phosphate  (cytosol)

2. DNA replication
   -> DNA replication  (cytosol)
   Genes: (WP_003003622.1 or HMPREF9626_RS06300) and (WP_003002714.1 or HMPREF9626_RS03985 or WP_003002752.1 or WP_003003664.1) and HMPREF9626_RS01125 and HMPREF9626_RS02985 and HMPREF9626_RS09900 and (WP_003003730.1 or HMPREF9626_RS05325) and unknown gene and HMPREF9626_RS05380 and HMPREF9626_RS03375 and (WP_003001546.1 or HMPREF9626_RS00105) and (WP_003005554.1 or HMPREF9626_RS08935 or WP_003004675.1) and HMPREF9626_RS09415 and HMPREF9626_RS05370 and HMPREF9626_RS06270 and HMPREF9626_RS06235 and HMPREF9626_RS09305 and HMPREF9626_RS04310 and HMPREF9626_RS01120 and (HMPREF9626_RS09420 or WP_003005077.1) and HMPREF9626_RS05915 and HMPREF9626_RS06690 and unknown genes

3. Protein biosynthesis
   -> Protein biosynthesis  (cytosol)
   Genes: HMPREF9626_RS04975 and HMPREF9626_RS06990 and HMPREF9626_RS02055 and HMPREF9626_RS01460 and HMPREF9626_RS04970 and HMPREF9626_RS02035 and HMPREF9626_RS01980 and HMPREF9626_RS02155 and HMPREF9626_RS06310 and HMPREF9626_RS01385 and HMPREF9626_RS07750 and HMPREF9626_RS02015 and HMPREF9626_RS04065 and HMPREF9626_RS01935 and HMPREF9626_RS03685 and HMPREF9626_RS02875 and HMPREF9626_RS06555 and HMPREF9626_RS02005 and HMPREF9626_RS01285 and HMPREF9626_RS02025 and HMPREF9626_RS03455 and HMPREF9626_RS01025 and HMPREF9626_RS00570 and HMPREF9626_RS02010 and HMPREF9626_RS08940 and HMPREF9626_RS09700 and HMPREF9626_RS01970 and HMPREF9626_RS07745 and HMPREF9626_RS06415 and HMPREF9626_RS01945 and HMPREF9626_RS02045 and HMPREF9626_RS09130 and HMPREF9626_RS02050 and HMPREF9626_RS00890 and HMPREF9626_RS02000 and HMPREF9626_RS09125 and HMPREF9626_RS01995 and HMPREF9626_RS01985 and HMPREF9626_RS04685 and HMPREF9626_RS02040 and HMPREF9626_RS04895 and HMPREF9626_RS01315 and HMPREF9626_RS01695 and HMPREF9626_RS02030 and HMPREF9626_RS07635 and HMPREF9626_RS02070 and HMPREF9626_RS07980 and HMPREF9626_RS07680 and HMPREF9626_RS00685 and (WP_003003797.1 or HMPREF9626_RS06695) and HMPREF9626_RS06550 and unknown gene and HMPREF9626_RS03360 and HMPREF9626_RS09865 and (HMPREF9626_RS01185 or WP_003004863.1) and HMPREF9626_RS02175 and HMPREF9626_RS01990 and HMPREF9626_RS02065 and HMPREF9626_RS01975 and HMPREF9626_RS04055 and HMPREF9626_RS01950 and HMPREF9626_RS04795 and HMPREF9626_RS08930 and HMPREF9626_RS02180 and HMPREF9626_RS03860 and HMPREF9626_RS02020 and HMPREF9626_RS04675 and HMPREF9626_RS01030 and HMPREF9626_RS05990 and (WP_037615397.1 or HMPREF9626_RS01075) and unknown gene and HMPREF9626_RS05610 and HMPREF9626_RS05555 and HMPREF9626_RS07360 and HMPREF9626_RS09135 and HMPREF9626_RS05985 and HMPREF9626_RS02060

4. RNA transcription
   -> RNA transcription  (cytosol)
   Genes: HMPREF9626_RS01940 and (WP_003002960.1 or HMPREF9626_RS04875) and HMPREF9626_RS07005 and HMPREF9626_RS07000 and (WP_003003251.1 or HMPREF9626_RS06295) and HMPREF9626_RS06505 and unknown genes and HMPREF9626_RS09880 and HMPREF9626_RS00915 and (HMPREF9626_RS09895 or WP_003005303.1) and HMPREF9626_RS00965 and HMPREF9626_RS09875

Boundary reactions, cytosol, leaves the system: 5-deoxyribose; 5-Methylthio-D-ribose; Hydroquinone; Sodium; teichuronic acid (GlcA + GalNac, 45 repeating unit).

Boundary reactions, cytosol, both ways: 4,5-dihydroxy-2,3-pentanedione; Produced biomass; Peptidoglycan polymer (n-1 subunits).

Boundary reactions, extracellular space, both ways: meso-2,6-Diaminoheptanedioate; 7-Aminoclonazepam; chenodeoxycholate; Acetate; Acetaldehyde; N-acetyl-D-glucosamine; Adenine; L-alanine; L-alanyl-L-aspartate; L-alanyl-L-glutamine; L-alanyl-L-glutamate; L-alanylglycine; L-alanyl-L-histidine; L-alanyl-L-leucine; L-alanyl-L-threonine; 7-Amino Nitrozepam; L-arabinose; Arbutin; L-arginine; L-asparagine; L-aspartate; Biotin; calcium(2+); Cadmium; cellobiose; L-cysteinylglycine; Chloramphenicol; Cholate; Chloride; Carbon dioxide; Co2+; Cu2+; L-cysteine; Clonazepam; Gemcitabine; 2,2-Difluorodeoxyuridine; glycochenodeoxycholate; Diacetyl; Ethanol; Fe3+; Folate; Formate; D-Fructose; D-Galactose; galactitol; D-Glucosamine; glycolaldehyde; glycocholate; D-glucose; L-glutamine; L-glutamate; Glycine; Glycyl-L-asparagine; Glycyl-L-aspartate; glycine betaine; Gly-Cys; Glycyl-L-glutamine; Glycyl-L-glutamate; Glycylleucine; Glycyl-L-methionine; Glycylphenylalanine; Glycylproline; Glycyl-L-tyrosine; proton; Water; Hydrogen sulfide; Hg2+; L-histidine; L-isoleucine; potassium; L-lactate; Lactulose; Lactose; L-leucine; L-lysine; Maltose; Maltohexaose; maltotriose; D-Mannose; D-Methionine; L-methionine; L-methionyl-L-alanine; L-methionine-R-sulfoxide; L-Methionine Sulfoxide; magnesium; Mn2+; D-Mannitol; Menaquinone 7; Sodium; Nicotinate; Nicotinamide; Nitrosochloramphenicol; Ammonium; NMN; Nitrazepam, Benzalin, Neozepam; O2; Ornithine; Lead; Protoheme; hydrogenphosphate; (R)-Pantothenate; L-proline; Putrescine; Pyridoxamine; Pyridoxal; Pyridoxine; Ubiquinone-8; Riboflavin; Salicin; D-glucitol; L-serine; sulfate; Spermidine; Succinate; Sucrose; Taurine; taurocholate; taurochenodeoxycholate; Thiamin; L-threonine; trimethylamine; Trimethylamine N-oxide; Trehalose; uracil; L-valine; Xanthine; Zinc.

Genes: WP_003003622.1, HMPREF9626_RS06300, WP_003002714.1, HMPREF9626_RS03985, WP_003002752.1, WP_003003664.1, HMPREF9626_RS01125, HMPREF9626_RS02985, HMPREF9626_RS09900, WP_003003730.1, HMPREF9626_RS05325, HMPREF9626_RS05380, HMPREF9626_RS03375, WP_003001546.1, HMPREF9626_RS00105, WP_003005554.1, HMPREF9626_RS08935, WP_003004675.1, HMPREF9626_RS09415, HMPREF9626_RS05370, HMPREF9626_RS06270, HMPREF9626_RS06235, HMPREF9626_RS09305, HMPREF9626_RS04310, HMPREF9626_RS01120, HMPREF9626_RS09420, WP_003005077.1, HMPREF9626_RS05915, HMPREF9626_RS06690, HMPREF9626_RS04975, HMPREF9626_RS06990, HMPREF9626_RS02055, HMPREF9626_RS01460, HMPREF9626_RS04970, HMPREF9626_RS02035, HMPREF9626_RS01980, HMPREF9626_RS02155, HMPREF9626_RS06310, HMPREF9626_RS01385, HMPREF9626_RS07750, HMPREF9626_RS02015, HMPREF9626_RS04065, HMPREF9626_RS01935, HMPREF9626_RS03685, HMPREF9626_RS02875, HMPREF9626_RS06555, HMPREF9626_RS02005, HMPREF9626_RS01285, HMPREF9626_RS02025, HMPREF9626_RS03455, HMPREF9626_RS01025, HMPREF9626_RS00570, HMPREF9626_RS02010, HMPREF9626_RS08940, HMPREF9626_RS09700, HMPREF9626_RS01970, HMPREF9626_RS07745, HMPREF9626_RS06415, HMPREF9626_RS01945, HMPREF9626_RS02045, HMPREF9626_RS09130, HMPREF9626_RS02050, HMPREF9626_RS00890, HMPREF9626_RS02000, HMPREF9626_RS09125, HMPREF9626_RS01995, HMPREF9626_RS01985, HMPREF9626_RS04685, HMPREF9626_RS02040, HMPREF9626_RS04895, HMPREF9626_RS01315, HMPREF9626_RS01695, HMPREF9626_RS02030, HMPREF9626_RS07635, HMPREF9626_RS02070, HMPREF9626_RS07980, HMPREF9626_RS07680, HMPREF9626_RS00685, WP_003003797.1, HMPREF9626_RS06695, HMPREF9626_RS06550, HMPREF9626_RS03360, HMPREF9626_RS09865, HMPREF9626_RS01185, WP_003004863.1, HMPREF9626_RS02175, HMPREF9626_RS01990, HMPREF9626_RS02065, HMPREF9626_RS01975, HMPREF9626_RS04055, HMPREF9626_RS01950, HMPREF9626_RS04795, HMPREF9626_RS08930, HMPREF9626_RS02180, HMPREF9626_RS03860, HMPREF9626_RS02020, HMPREF9626_RS04675, HMPREF9626_RS01030, HMPREF9626_RS05990, WP_037615397.1, HMPREF9626_RS01075, HMPREF9626_RS05610, HMPREF9626_RS05555, HMPREF9626_RS07360, HMPREF9626_RS09135, HMPREF9626_RS05985, HMPREF9626_RS02060, HMPREF9626_RS01940, WP_003002960.1, HMPREF9626_RS04875, HMPREF9626_RS07005, HMPREF9626_RS07000, WP_003003251.1, HMPREF9626_RS06295, HMPREF9626_RS06505, HMPREF9626_RS09880, HMPREF9626_RS00915, HMPREF9626_RS09895, WP_003005303.1, HMPREF9626_RS00965, HMPREF9626_RS09875

Subsystem: Exchange/demand reaction